A KEGG organism pathway
Organism: Idiomarina sp. PL1-037 (Prokaryotes > Bacteria > other Gammaproteobacteria > Idiomarina)
Projected from a reference pathway through KEGG orthologs, so not all of it need apply to this organism.

Reaction sequence 1
1) Acetyl-CoA + Oxaloacetate <=> Citrate. Citrate + CoA <=> Acetyl-CoA + H2O + Oxaloacetate (R00351, EC 2.3.3.1, 2.3.3.5). Catalysed by citrate synthase: gltA (U0358_07950); 2-methylcitrate synthase: prpC (U0358_07600).
2) Citrate <=> cis-Aconitate. Citrate <=> cis-Aconitate + H2O (R01325, EC 4.2.1.3). Catalysed by aconitate hydratase 2 / 2-methylisocitrate dehydratase: acnB (U0358_02455); aconitate hydratase A / 2-methylisocitrate dehydratase: acnA (U0358_08070).
3) cis-Aconitate <=> Isocitrate. Isocitrate <=> cis-Aconitate + H2O (R01900, EC 4.2.1.3). Catalysed by aconitate hydratase 2 / 2-methylisocitrate dehydratase: acnB; aconitate hydratase A / 2-methylisocitrate dehydratase: acnA.
4) Isocitrate => Glyoxylate. Isocitrate <=> Succinate + Glyoxylate (R00479, EC 4.1.3.1). Catalysed by isocitrate/methylisocitrate lyase: aceA (U0358_03415).
5) Acetyl-CoA + Glyoxylate <=> (S)-Malate. (S)-Malate + CoA <=> Acetyl-CoA + H2O + Glyoxylate (R00472, EC 2.3.3.9). Catalysed by malate synthase: aceB (U0358_03420).
6) (S)-Malate <=> Oxaloacetate. (S)-Malate + NAD+ <=> Oxaloacetate + NADH + H+ (R00342, EC 1.1.1.37). Catalysed by malate dehydrogenase: mdh (U0358_02480).

Further reactions
* Acetyl-CoA => Acetoacetyl-CoA. 2 Acetyl-CoA <=> CoA + Acetoacetyl-CoA (R00238, EC 2.3.1.9). Catalysed by acetyl-CoA C-acetyltransferase: U0358_05565.
* 2-Phosphoglycolate => Glycolate. 2-Phosphoglycolate + H2O <=> Glycolate + Orthophosphate (R01334, EC 3.1.3.18). Catalysed by phosphoglycolate phosphatase: U0358_07205.
* Hydrogen peroxide => Oxygen. 2 Hydrogen peroxide <=> Oxygen + 2 H2O (R00009, EC 1.11.1.6). Catalysed by catalase: U0358_10505.
* Glycine => L-Serine. 5,10-Methylenetetrahydrofolate + Glycine + H2O <=> Tetrahydrofolate + L-Serine (R00945, EC 2.1.2.1). Catalysed by glycine hydroxymethyltransferase: glyA (U0358_09580).
* Hydroxypyruvate => D-Glycerate. D-Glycerate + NAD+ <=> Hydroxypyruvate + NADH + H+ (R01388, EC 1.1.1.29). Catalysed by glycerate dehydrogenase: U0358_08255.
* Glycine => Ammonia. Glycine + Tetrahydrofolate + NAD+ <=> 5,10-Methylenetetrahydrofolate + Ammonia + CO2 + NADH + H+ (R01221, EC 1.4.1.27). Catalysed by glycine cleavage system P protein (glycine dehydrogenase): gcvP (U0358_10630); dihydrolipoyl dehydrogenase: lpdA (U0358_02415); glycine cleavage system T protein (aminomethyltransferase): gcvT (U0358_10640); glycine cleavage system H protein: gcvH (U0358_10635).
* Glycolate <=> Glyoxylate. Glycolate + NAD+ <=> Glyoxylate + NADH + H+ (R00717, EC 1.1.1.29). Catalysed by glycerate dehydrogenase: U0358_08255.
* L-Glutamate => L-Glutamine. ATP + L-Glutamate + Ammonia <=> ADP + Orthophosphate + L-Glutamine (R00253, EC 6.3.1.2). Catalysed by glutamine synthetase: glnA (U0358_12585).
* Acetate => Acetyl-CoA. ATP + Acetate + CoA <=> AMP + Diphosphate + Acetyl-CoA (R00235, EC 6.2.1.1). Catalysed by acetyl-CoA synthetase: acs (U0358_10285).

The pathway described above: Glyoxylate and dicarboxylate metabolism - Idiomarina sp. PL1-037
KEGG pathway idp00630
Class: Metabolism > Carbohydrate metabolism

Modules complete in this genome
* Glyoxylate cycle (M00012)
* Glycine cleavage system (M00621)
